Phosphatidate phosphatase PPAPDC1B (gene PPAPDC1B, UniProt Q8NEB5, HMDBP07324, locus 8p11.23); also called Phosphatidic acid phosphatase type 2 domain-containing protein 1B (part 8 of 11)

Organism: Homo sapiens

Associated metabolites:
PA(22:2(13Z,16Z)/20:3(6,8,11)-OH(5)); PA(22:2(13Z,16Z)/20:3(8Z,11Z,14Z)); PA(22:2(13Z,16Z)/20:3(8Z,11Z,14Z)-2OH(5,6)); PA(22:2(13Z,16Z)/20:3(8Z,11Z,14Z)-O(5,6)); PA(22:2(13Z,16Z)/20:4(5E,8Z,12Z,14Z)-OH(11R)); PA(22:2(13Z,16Z)/20:4(5Z,7E,11Z,14Z)-OH(9)); PA(22:2(13Z,16Z)/20:4(5Z,8Z,10E,14Z)-OH(12S)); PA(22:2(13Z,16Z)/20:4(5Z,8Z,11Z,13E)+=O(15)); PA(22:2(13Z,16Z)/20:4(5Z,8Z,11Z,13E)-OH(15S)); PA(22:2(13Z,16Z)/20:4(5Z,8Z,11Z,14Z)); PA(22:2(13Z,16Z)/20:4(5Z,8Z,11Z,14Z)-OH(16R)); PA(22:2(13Z,16Z)/20:4(5Z,8Z,11Z,14Z)-OH(17)); PA(22:2(13Z,16Z)/20:4(5Z,8Z,11Z,14Z)-OH(18R)); PA(22:2(13Z,16Z)/20:4(5Z,8Z,11Z,14Z)-OH(19S)); PA(22:2(13Z,16Z)/20:4(5Z,8Z,11Z,14Z)-OH(20)); PA(22:2(13Z,16Z)/20:4(6E,8Z,11Z,13E)-2OH(5S,15S)); PA(22:2(13Z,16Z)/20:4(6E,8Z,11Z,14Z)+=O(5)); PA(22:2(13Z,16Z)/20:4(6E,8Z,11Z,14Z)-OH(5S)); PA(22:2(13Z,16Z)/20:4(6Z,8E,10E,14Z)-2OH(5S,12R)); PA(22:2(13Z,16Z)/20:4(7E,9E,11Z,13E)-3OH(5S,6R,15S)); PA(22:2(13Z,16Z)/20:4(8Z,11Z,14Z,17Z)); PA(22:2(13Z,16Z)/20:4(8Z,11Z,14Z,17Z)-2OH(5S,6R)); PA(22:2(13Z,16Z)/20:5(5Z,8Z,10E,14Z,17Z)-OH(12)); PA(22:2(13Z,16Z)/20:5(5Z,8Z,11Z,14Z,16E)-OH(18)); PA(22:2(13Z,16Z)/20:5(5Z,8Z,11Z,14Z,16E)-OH(18R)); PA(22:2(13Z,16Z)/20:5(5Z,8Z,11Z,14Z,17Z)); PA(22:2(13Z,16Z)/20:5(6E,8Z,11Z,14Z,17Z)-OH(5)); PA(22:2(13Z,16Z)/20:5(7Z,9Z,11E,13E,17Z)-3OH(5,6,15)); PA(22:2(13Z,16Z)/22:0); PA(22:2(13Z,16Z)/22:1(13Z)); PA(22:2(13Z,16Z)/22:2(13Z,16Z)); PA(22:2(13Z,16Z)/22:4(7Z,10Z,13Z,16Z)); PA(22:2(13Z,16Z)/22:5(4Z,7Z,10Z,13Z,16Z)); PA(22:2(13Z,16Z)/22:5(4Z,7Z,10Z,13Z,19Z)-O(16,17)); PA(22:2(13Z,16Z)/22:5(7Z,10Z,13Z,16Z,19Z)); PA(22:2(13Z,16Z)/22:6(4Z,7Z,10Z,12E,16Z,19Z)-OH(14)); PA(22:2(13Z,16Z)/22:6(4Z,7Z,10Z,13E,15E,19Z)-OH(17)); PA(22:2(13Z,16Z)/22:6(4Z,7Z,10Z,13Z,16Z,19Z)); PA(22:2(13Z,16Z)/22:6(4Z,7Z,11E,13Z,15E,19Z)-2OH(10S,17)); PA(22:2(13Z,16Z)/22:6(4Z,8Z,10Z,13Z,16Z,19Z)-OH(7)); PA(22:2(13Z,16Z)/22:6(5Z,7Z,10Z,13Z,16Z,19Z)-OH(4)); PA(22:2(13Z,16Z)/22:6(5Z,8E,10Z,13Z,15E,19Z)-2OH(7S, 17S)); PA(22:2(13Z,16Z)/24:0); PA(22:2(13Z,16Z)/24:1(15Z)); PA(22:2(13Z,16Z)/5-iso PGF2VI); PA(22:2(13Z,16Z)/6 keto-PGF1alpha); PA(22:2(13Z,16Z)/LTE4); PA(22:2(13Z,16Z)/PGD1); PA(22:2(13Z,16Z)/PGD2); PA(22:2(13Z,16Z)/PGE1); PA(22:2(13Z,16Z)/PGE2); PA(22:2(13Z,16Z)/PGF1alpha); PA(22:2(13Z,16Z)/PGF2alpha); PA(22:2(13Z,16Z)/PGJ2); PA(22:2(13Z,16Z)/TXB2); PA(22:4(7Z,10Z,13Z,16Z)/14:0); PA(22:4(7Z,10Z,13Z,16Z)/14:1(9Z)); PA(22:4(7Z,10Z,13Z,16Z)/15:0); PA(22:4(7Z,10Z,13Z,16Z)/16:0); PA(22:4(7Z,10Z,13Z,16Z)/16:1(9Z)); PA(22:4(7Z,10Z,13Z,16Z)/18:0); PA(22:4(7Z,10Z,13Z,16Z)/18:1(11Z)); PA(22:4(7Z,10Z,13Z,16Z)/18:1(12Z)-2OH(9,10)); PA(22:4(7Z,10Z,13Z,16Z)/18:1(12Z)-O(9S,10R)); PA(22:4(7Z,10Z,13Z,16Z)/18:1(9Z)); PA(22:4(7Z,10Z,13Z,16Z)/18:1(9Z)-O(12,13)); PA(22:4(7Z,10Z,13Z,16Z)/18:2(10E,12Z)+=O(9)); PA(22:4(7Z,10Z,13Z,16Z)/18:2(9Z,11E)+=O(13)); PA(22:4(7Z,10Z,13Z,16Z)/18:2(9Z,12Z)); PA(22:4(7Z,10Z,13Z,16Z)/18:3(10,12,15)-OH(9)); PA(22:4(7Z,10Z,13Z,16Z)/18:3(6Z,9Z,12Z)); PA(22:4(7Z,10Z,13Z,16Z)/18:3(9,11,15)-OH(13)); PA(22:4(7Z,10Z,13Z,16Z)/18:3(9Z,12Z,15Z)); PA(22:4(7Z,10Z,13Z,16Z)/18:4(6Z,9Z,12Z,15Z)); PA(22:4(7Z,10Z,13Z,16Z)/20:0); PA(22:4(7Z,10Z,13Z,16Z)/20:1(11Z)); PA(22:4(7Z,10Z,13Z,16Z)/20:2(11Z,14Z)); PA(22:4(7Z,10Z,13Z,16Z)/20:3(5Z,11Z,14Z)-O(8,9)); PA(22:4(7Z,10Z,13Z,16Z)/20:3(5Z,8Z,11Z)); PA(22:4(7Z,10Z,13Z,16Z)/20:3(5Z,8Z,11Z)-O(14R,15S)); PA(22:4(7Z,10Z,13Z,16Z)/20:3(5Z,8Z,14Z)-O(11S,12R)); PA(22:4(7Z,10Z,13Z,16Z)/20:3(6,8,11)-OH(5)); PA(22:4(7Z,10Z,13Z,16Z)/20:3(8Z,11Z,14Z)); PA(22:4(7Z,10Z,13Z,16Z)/20:3(8Z,11Z,14Z)-2OH(5,6)); PA(22:4(7Z,10Z,13Z,16Z)/20:3(8Z,11Z,14Z)-O(5,6)); PA(22:4(7Z,10Z,13Z,16Z)/20:4(5E,8Z,12Z,14Z)-OH(11R)); PA(22:4(7Z,10Z,13Z,16Z)/20:4(5Z,7E,11Z,14Z)-OH(9)); PA(22:4(7Z,10Z,13Z,16Z)/20:4(5Z,8Z,10E,14Z)-OH(12S)); PA(22:4(7Z,10Z,13Z,16Z)/20:4(5Z,8Z,11Z,13E)+=O(15)); PA(22:4(7Z,10Z,13Z,16Z)/20:4(5Z,8Z,11Z,13E)-OH(15S)); PA(22:4(7Z,10Z,13Z,16Z)/20:4(5Z,8Z,11Z,14Z)); PA(22:4(7Z,10Z,13Z,16Z)/20:4(5Z,8Z,11Z,14Z)-OH(16R)); PA(22:4(7Z,10Z,13Z,16Z)/20:4(5Z,8Z,11Z,14Z)-OH(17)); PA(22:4(7Z,10Z,13Z,16Z)/20:4(5Z,8Z,11Z,14Z)-OH(18R)); PA(22:4(7Z,10Z,13Z,16Z)/20:4(5Z,8Z,11Z,14Z)-OH(19S)); PA(22:4(7Z,10Z,13Z,16Z)/20:4(5Z,8Z,11Z,14Z)-OH(20)); PA(22:4(7Z,10Z,13Z,16Z)/20:4(6E,8Z,11Z,13E)-2OH(5S,15S)); PA(22:4(7Z,10Z,13Z,16Z)/20:4(6E,8Z,11Z,14Z)+=O(5)); PA(22:4(7Z,10Z,13Z,16Z)/20:4(6E,8Z,11Z,14Z)-OH(5S)); PA(22:4(7Z,10Z,13Z,16Z)/20:4(6Z,8E,10E,14Z)-2OH(5S,12R)); PA(22:4(7Z,10Z,13Z,16Z)/20:4(7E,9E,11Z,13E)-3OH(5S,6R,15S)); PA(22:4(7Z,10Z,13Z,16Z)/20:4(8Z,11Z,14Z,17Z)); PA(22:4(7Z,10Z,13Z,16Z)/20:4(8Z,11Z,14Z,17Z)-2OH(5S,6R)); PA(22:4(7Z,10Z,13Z,16Z)/20:5(5Z,8Z,10E,14Z,17Z)-OH(12)); PA(22:4(7Z,10Z,13Z,16Z)/20:5(5Z,8Z,11Z,14Z,16E)-OH(18)); PA(22:4(7Z,10Z,13Z,16Z)/20:5(5Z,8Z,11Z,14Z,16E)-OH(18R)); PA(22:4(7Z,10Z,13Z,16Z)/20:5(5Z,8Z,11Z,14Z,17Z)); PA(22:4(7Z,10Z,13Z,16Z)/20:5(6E,8Z,11Z,14Z,17Z)-OH(5)); PA(22:4(7Z,10Z,13Z,16Z)/20:5(7Z,9Z,11E,13E,17Z)-3OH(5,6,15)); PA(22:4(7Z,10Z,13Z,16Z)/22:0); PA(22:4(7Z,10Z,13Z,16Z)/22:1(13Z)); PA(22:4(7Z,10Z,13Z,16Z)/22:2(13Z,16Z)); PA(22:4(7Z,10Z,13Z,16Z)/22:4(7Z,10Z,13Z,16Z)); PA(22:4(7Z,10Z,13Z,16Z)/22:5(4Z,7Z,10Z,13Z,16Z)); PA(22:4(7Z,10Z,13Z,16Z)/22:5(4Z,7Z,10Z,13Z,19Z)-O(16,17)); PA(22:4(7Z,10Z,13Z,16Z)/22:5(7Z,10Z,13Z,16Z,19Z)); PA(22:4(7Z,10Z,13Z,16Z)/22:6(4Z,7Z,10Z,12E,16Z,19Z)-OH(14)); PA(22:4(7Z,10Z,13Z,16Z)/22:6(4Z,7Z,10Z,13E,15E,19Z)-OH(17)); PA(22:4(7Z,10Z,13Z,16Z)/22:6(4Z,7Z,10Z,13Z,16Z,19Z)); PA(22:4(7Z,10Z,13Z,16Z)/22:6(4Z,7Z,11E,13Z,15E,19Z)-2OH(10S,17)); PA(22:4(7Z,10Z,13Z,16Z)/22:6(4Z,8Z,10Z,13Z,16Z,19Z)-OH(7)); PA(22:4(7Z,10Z,13Z,16Z)/22:6(5Z,7Z,10Z,13Z,16Z,19Z)-OH(4)); PA(22:4(7Z,10Z,13Z,16Z)/22:6(5Z,8E,10Z,13Z,15E,19Z)-2OH(7S, 17S)); PA(22:4(7Z,10Z,13Z,16Z)/24:0); PA(22:4(7Z,10Z,13Z,16Z)/24:1(15Z)); PA(22:4(7Z,10Z,13Z,16Z)/5-iso PGF2VI); PA(22:4(7Z,10Z,13Z,16Z)/6 keto-PGF1alpha); PA(22:4(7Z,10Z,13Z,16Z)/LTE4); PA(22:4(7Z,10Z,13Z,16Z)/PGD1); PA(22:4(7Z,10Z,13Z,16Z)/PGD2); PA(22:4(7Z,10Z,13Z,16Z)/PGE1); PA(22:4(7Z,10Z,13Z,16Z)/PGE2); PA(22:4(7Z,10Z,13Z,16Z)/PGF1alpha); PA(22:4(7Z,10Z,13Z,16Z)/PGF2alpha); PA(22:4(7Z,10Z,13Z,16Z)/PGJ2); PA(22:4(7Z,10Z,13Z,16Z)/TXB2); PA(22:5(4Z,7Z,10Z,13Z,16Z)/14:0); PA(22:5(4Z,7Z,10Z,13Z,16Z)/14:1(9Z)); PA(22:5(4Z,7Z,10Z,13Z,16Z)/15:0); PA(22:5(4Z,7Z,10Z,13Z,16Z)/16:0); PA(22:5(4Z,7Z,10Z,13Z,16Z)/16:1(9Z)); PA(22:5(4Z,7Z,10Z,13Z,16Z)/18:0); PA(22:5(4Z,7Z,10Z,13Z,16Z)/18:1(11Z)); PA(22:5(4Z,7Z,10Z,13Z,16Z)/18:1(12Z)-2OH(9,10)); PA(22:5(4Z,7Z,10Z,13Z,16Z)/18:1(12Z)-O(9S,10R)); PA(22:5(4Z,7Z,10Z,13Z,16Z)/18:1(9Z)); PA(22:5(4Z,7Z,10Z,13Z,16Z)/18:1(9Z)-O(12,13)); PA(22:5(4Z,7Z,10Z,13Z,16Z)/18:2(10E,12Z)+=O(9)); PA(22:5(4Z,7Z,10Z,13Z,16Z)/18:2(9Z,11E)+=O(13)); PA(22:5(4Z,7Z,10Z,13Z,16Z)/18:2(9Z,12Z)); PA(22:5(4Z,7Z,10Z,13Z,16Z)/18:3(10,12,15)-OH(9)); PA(22:5(4Z,7Z,10Z,13Z,16Z)/18:3(6Z,9Z,12Z)); PA(22:5(4Z,7Z,10Z,13Z,16Z)/18:3(9,11,15)-OH(13)); PA(22:5(4Z,7Z,10Z,13Z,16Z)/18:3(9Z,12Z,15Z)); PA(22:5(4Z,7Z,10Z,13Z,16Z)/18:4(6Z,9Z,12Z,15Z)); PA(22:5(4Z,7Z,10Z,13Z,16Z)/20:0); PA(22:5(4Z,7Z,10Z,13Z,16Z)/20:1(11Z)); PA(22:5(4Z,7Z,10Z,13Z,16Z)/20:2(11Z,14Z)); PA(22:5(4Z,7Z,10Z,13Z,16Z)/20:3(5Z,11Z,14Z)-O(8,9)); PA(22:5(4Z,7Z,10Z,13Z,16Z)/20:3(5Z,8Z,11Z)); PA(22:5(4Z,7Z,10Z,13Z,16Z)/20:3(5Z,8Z,11Z)-O(14R,15S)); PA(22:5(4Z,7Z,10Z,13Z,16Z)/20:3(5Z,8Z,14Z)-O(11S,12R)); PA(22:5(4Z,7Z,10Z,13Z,16Z)/20:3(6,8,11)-OH(5)); PA(22:5(4Z,7Z,10Z,13Z,16Z)/20:3(8Z,11Z,14Z)); PA(22:5(4Z,7Z,10Z,13Z,16Z)/20:3(8Z,11Z,14Z)-2OH(5,6)); PA(22:5(4Z,7Z,10Z,13Z,16Z)/20:3(8Z,11Z,14Z)-O(5,6)); PA(22:5(4Z,7Z,10Z,13Z,16Z)/20:4(5E,8Z,12Z,14Z)-OH(11R)); PA(22:5(4Z,7Z,10Z,13Z,16Z)/20:4(5Z,7E,11Z,14Z)-OH(9)); PA(22:5(4Z,7Z,10Z,13Z,16Z)/20:4(5Z,8Z,10E,14Z)-OH(12S)); PA(22:5(4Z,7Z,10Z,13Z,16Z)/20:4(5Z,8Z,11Z,13E)+=O(15)); PA(22:5(4Z,7Z,10Z,13Z,16Z)/20:4(5Z,8Z,11Z,13E)-OH(15S)); PA(22:5(4Z,7Z,10Z,13Z,16Z)/20:4(5Z,8Z,11Z,14Z)); PA(22:5(4Z,7Z,10Z,13Z,16Z)/20:4(5Z,8Z,11Z,14Z)-OH(16R)); PA(22:5(4Z,7Z,10Z,13Z,16Z)/20:4(5Z,8Z,11Z,14Z)-OH(18R)); PA(22:5(4Z,7Z,10Z,13Z,16Z)/20:4(5Z,8Z,11Z,14Z)-OH(19S)); PA(22:5(4Z,7Z,10Z,13Z,16Z)/20:4(5Z,8Z,11Z,14Z)-OH(20)); PA(22:5(4Z,7Z,10Z,13Z,16Z)/20:4(6E,8Z,11Z,13E)-2OH(5S,15S)); PA(22:5(4Z,7Z,10Z,13Z,16Z)/20:4(6E,8Z,11Z,14Z)+=O(5)); PA(22:5(4Z,7Z,10Z,13Z,16Z)/20:4(6E,8Z,11Z,14Z)-OH(5S)); PA(22:5(4Z,7Z,10Z,13Z,16Z)/20:4(6Z,8E,10E,14Z)-2OH(5S,12R)); PA(22:5(4Z,7Z,10Z,13Z,16Z)/20:4(7E,9E,11Z,13E)-3OH(5S,6R,15S)); PA(22:5(4Z,7Z,10Z,13Z,16Z)/20:4(8Z,11Z,14Z,17Z)); PA(22:5(4Z,7Z,10Z,13Z,16Z)/20:4(8Z,11Z,14Z,17Z)-2OH(5S,6R)); PA(22:5(4Z,7Z,10Z,13Z,16Z)/20:5(5Z,8Z,10E,14Z,17Z)-OH(12)); PA(22:5(4Z,7Z,10Z,13Z,16Z)/20:5(5Z,8Z,11Z,14Z,16E)-OH(18)); PA(22:5(4Z,7Z,10Z,13Z,16Z)/20:5(5Z,8Z,11Z,14Z,16E)-OH(18R)); PA(22:5(4Z,7Z,10Z,13Z,16Z)/20:5(5Z,8Z,11Z,14Z,17Z)); PA(22:5(4Z,7Z,10Z,13Z,16Z)/20:5(6E,8Z,11Z,14Z,17Z)-OH(5)); PA(22:5(4Z,7Z,10Z,13Z,16Z)/20:5(7Z,9Z,11E,13E,17Z)-3OH(5,6,15)); PA(22:5(4Z,7Z,10Z,13Z,16Z)/22:0); PA(22:5(4Z,7Z,10Z,13Z,16Z)/22:1(13Z)); PA(22:5(4Z,7Z,10Z,13Z,16Z)/22:2(13Z,16Z)); PA(22:5(4Z,7Z,10Z,13Z,16Z)/22:4(7Z,10Z,13Z,16Z)); PA(22:5(4Z,7Z,10Z,13Z,16Z)/22:5(4Z,7Z,10Z,13Z,16Z)); PA(22:5(4Z,7Z,10Z,13Z,16Z)/22:5(4Z,7Z,10Z,13Z,19Z)-O(16,17)); PA(22:5(4Z,7Z,10Z,13Z,16Z)/22:5(7Z,10Z,13Z,16Z,19Z)); PA(22:5(4Z,7Z,10Z,13Z,16Z)/22:6(4Z,7Z,10Z,12E,16Z,19Z)-OH(14)); PA(22:5(4Z,7Z,10Z,13Z,16Z)/22:6(4Z,7Z,10Z,13E,15E,19Z)-OH(17)); PA(22:5(4Z,7Z,10Z,13Z,16Z)/22:6(4Z,7Z,10Z,13Z,16Z,19Z)); PA(22:5(4Z,7Z,10Z,13Z,16Z)/22:6(4Z,7Z,11E,13Z,15E,19Z)-2OH(10S,17)); PA(22:5(4Z,7Z,10Z,13Z,16Z)/22:6(4Z,8Z,10Z,13Z,16Z,19Z)-OH(7)); PA(22:5(4Z,7Z,10Z,13Z,16Z)/22:6(5Z,7Z,10Z,13Z,16Z,19Z)-OH(4)); PA(22:5(4Z,7Z,10Z,13Z,16Z)/22:6(5Z,8E,10Z,13Z,15E,19Z)-2OH(7S, 17S)); PA(22:5(4Z,7Z,10Z,13Z,16Z)/24:0); PA(22:5(4Z,7Z,10Z,13Z,16Z)/24:1(15Z)); PA(22:5(4Z,7Z,10Z,13Z,16Z)/5-iso PGF2VI); PA(22:5(4Z,7Z,10Z,13Z,16Z)/6 keto-PGF1alpha); PA(22:5(4Z,7Z,10Z,13Z,16Z)/LTE4); PA(22:5(4Z,7Z,10Z,13Z,16Z)/PGD1); PA(22:5(4Z,7Z,10Z,13Z,16Z)/PGD2); PA(22:5(4Z,7Z,10Z,13Z,16Z)/PGE1); PA(22:5(4Z,7Z,10Z,13Z,16Z)/PGE2); PA(22:5(4Z,7Z,10Z,13Z,16Z)/PGF1alpha); PA(22:5(4Z,7Z,10Z,13Z,16Z)/PGF2alpha); PA(22:5(4Z,7Z,10Z,13Z,16Z)/PGJ2); PA(22:5(4Z,7Z,10Z,13Z,16Z)/TXB2); PA(22:5(4Z,7Z,10Z,13Z,19Z)-O(16,17)/10:0); PA(22:5(4Z,7Z,10Z,13Z,19Z)-O(16,17)/12:0); PA(22:5(4Z,7Z,10Z,13Z,19Z)-O(16,17)/13:0); PA(22:5(4Z,7Z,10Z,13Z,19Z)-O(16,17)/14:0); PA(22:5(4Z,7Z,10Z,13Z,19Z)-O(16,17)/14:1(9Z)); PA(22:5(4Z,7Z,10Z,13Z,19Z)-O(16,17)/15:0); PA(22:5(4Z,7Z,10Z,13Z,19Z)-O(16,17)/16:0); PA(22:5(4Z,7Z,10Z,13Z,19Z)-O(16,17)/16:1(9Z)); PA(22:5(4Z,7Z,10Z,13Z,19Z)-O(16,17)/17:0); PA(22:5(4Z,7Z,10Z,13Z,19Z)-O(16,17)/18:0); PA(22:5(4Z,7Z,10Z,13Z,19Z)-O(16,17)/18:1(11Z)); PA(22:5(4Z,7Z,10Z,13Z,19Z)-O(16,17)/18:1(9Z)); PA(22:5(4Z,7Z,10Z,13Z,19Z)-O(16,17)/18:2(9Z,11Z)); PA(22:5(4Z,7Z,10Z,13Z,19Z)-O(16,17)/18:2(9Z,12Z)); PA(22:5(4Z,7Z,10Z,13Z,19Z)-O(16,17)/18:3(6Z,9Z,12Z)); PA(22:5(4Z,7Z,10Z,13Z,19Z)-O(16,17)/18:3(9Z,12Z,15Z)); PA(22:5(4Z,7Z,10Z,13Z,19Z)-O(16,17)/18:4(6Z,9Z,12Z,15Z)); PA(22:5(4Z,7Z,10Z,13Z,19Z)-O(16,17)/19:0); PA(22:5(4Z,7Z,10Z,13Z,19Z)-O(16,17)/19:2(10Z,13Z)); PA(22:5(4Z,7Z,10Z,13Z,19Z)-O(16,17)/20:0); PA(22:5(4Z,7Z,10Z,13Z,19Z)-O(16,17)/20:1(11Z)); PA(22:5(4Z,7Z,10Z,13Z,19Z)-O(16,17)/20:2(11Z,14Z)); PA(22:5(4Z,7Z,10Z,13Z,19Z)-O(16,17)/20:3(5Z,8Z,11Z)); PA(22:5(4Z,7Z,10Z,13Z,19Z)-O(16,17)/20:3(8Z,11Z,14Z)); PA(22:5(4Z,7Z,10Z,13Z,19Z)-O(16,17)/20:4(5Z,8Z,11Z,14Z)); PA(22:5(4Z,7Z,10Z,13Z,19Z)-O(16,17)/20:4(8Z,11Z,14Z,17Z)); PA(22:5(4Z,7Z,10Z,13Z,19Z)-O(16,17)/20:5(5Z,8Z,11Z,14Z,17Z)); PA(22:5(4Z,7Z,10Z,13Z,19Z)-O(16,17)/21:0); PA(22:5(4Z,7Z,10Z,13Z,19Z)-O(16,17)/22:0); PA(22:5(4Z,7Z,10Z,13Z,19Z)-O(16,17)/22:1(13Z)); PA(22:5(4Z,7Z,10Z,13Z,19Z)-O(16,17)/22:2(13Z,16Z)); PA(22:5(4Z,7Z,10Z,13Z,19Z)-O(16,17)/22:4(7Z,10Z,13Z,16Z)); PA(22:5(4Z,7Z,10Z,13Z,19Z)-O(16,17)/22:5(4Z,7Z,10Z,13Z,16Z)); PA(22:5(4Z,7Z,10Z,13Z,19Z)-O(16,17)/22:5(7Z,10Z,13Z,16Z,19Z)); PA(22:5(4Z,7Z,10Z,13Z,19Z)-O(16,17)/22:6(4Z,7Z,10Z,13Z,16Z,19Z)); PA(22:5(4Z,7Z,10Z,13Z,19Z)-O(16,17)/24:0); PA(22:5(4Z,7Z,10Z,13Z,19Z)-O(16,17)/24:1(15Z)); PA(22:5(4Z,7Z,10Z,13Z,19Z)-O(16,17)/2:0); PA(22:5(4Z,7Z,10Z,13Z,19Z)-O(16,17)/8:0); PA(22:5(4Z,7Z,10Z,13Z,19Z)-O(16,17)/a-13:0); PA(22:5(4Z,7Z,10Z,13Z,19Z)-O(16,17)/a-15:0); PA(22:5(4Z,7Z,10Z,13Z,19Z)-O(16,17)/a-17:0); PA(22:5(4Z,7Z,10Z,13Z,19Z)-O(16,17)/a-21:0); PA(22:5(4Z,7Z,10Z,13Z,19Z)-O(16,17)/a-25:0); PA(22:5(4Z,7Z,10Z,13Z,19Z)-O(16,17)/i-12:0); PA(22:5(4Z,7Z,10Z,13Z,19Z)-O(16,17)/i-13:0); PA(22:5(4Z,7Z,10Z,13Z,19Z)-O(16,17)/i-14:0); PA(22:5(4Z,7Z,10Z,13Z,19Z)-O(16,17)/i-15:0); PA(22:5(4Z,7Z,10Z,13Z,19Z)-O(16,17)/i-16:0); PA(22:5(4Z,7Z,10Z,13Z,19Z)-O(16,17)/i-17:0); PA(22:5(4Z,7Z,10Z,13Z,19Z)-O(16,17)/i-18:0); PA(22:5(4Z,7Z,10Z,13Z,19Z)-O(16,17)/i-19:0); PA(22:5(4Z,7Z,10Z,13Z,19Z)-O(16,17)/i-20:0); PA(22:5(4Z,7Z,10Z,13Z,19Z)-O(16,17)/i-21:0); PA(22:5(4Z,7Z,10Z,13Z,19Z)-O(16,17)/i-22:0); PA(22:5(4Z,7Z,10Z,13Z,19Z)-O(16,17)/i-24:0); PA(22:5(4Z,7Z,10Z,13Z,19Z)-O(16,17)/P-16:0); PA(22:5(7Z,10Z,13Z,16Z,19Z)/14:0); PA(22:5(7Z,10Z,13Z,16Z,19Z)/14:1(9Z)); PA(22:5(7Z,10Z,13Z,16Z,19Z)/15:0); PA(22:5(7Z,10Z,13Z,16Z,19Z)/16:0); PA(22:5(7Z,10Z,13Z,16Z,19Z)/16:1(9Z)); PA(22:5(7Z,10Z,13Z,16Z,19Z)/18:0); PA(22:5(7Z,10Z,13Z,16Z,19Z)/18:1(11Z)); PA(22:5(7Z,10Z,13Z,16Z,19Z)/18:1(12Z)-2OH(9,10)); PA(22:5(7Z,10Z,13Z,16Z,19Z)/18:1(12Z)-O(9S,10R)); PA(22:5(7Z,10Z,13Z,16Z,19Z)/18:1(9Z)); PA(22:5(7Z,10Z,13Z,16Z,19Z)/18:1(9Z)-O(12,13)); PA(22:5(7Z,10Z,13Z,16Z,19Z)/18:2(10E,12Z)+=O(9)); PA(22:5(7Z,10Z,13Z,16Z,19Z)/18:2(9Z,11E)+=O(13)); PA(22:5(7Z,10Z,13Z,16Z,19Z)/18:2(9Z,12Z)); PA(22:5(7Z,10Z,13Z,16Z,19Z)/18:3(10,12,15)-OH(9)); PA(22:5(7Z,10Z,13Z,16Z,19Z)/18:3(6Z,9Z,12Z)); PA(22:5(7Z,10Z,13Z,16Z,19Z)/18:3(9,11,15)-OH(13)); PA(22:5(7Z,10Z,13Z,16Z,19Z)/18:3(9Z,12Z,15Z)); PA(22:5(7Z,10Z,13Z,16Z,19Z)/18:4(6Z,9Z,12Z,15Z)); PA(22:5(7Z,10Z,13Z,16Z,19Z)/20:0); PA(22:5(7Z,10Z,13Z,16Z,19Z)/20:1(11Z)); PA(22:5(7Z,10Z,13Z,16Z,19Z)/20:2(11Z,14Z)); PA(22:5(7Z,10Z,13Z,16Z,19Z)/20:3(5Z,11Z,14Z)-O(8,9)); PA(22:5(7Z,10Z,13Z,16Z,19Z)/20:3(5Z,8Z,11Z)); PA(22:5(7Z,10Z,13Z,16Z,19Z)/20:3(5Z,8Z,11Z)-O(14R,15S)); PA(22:5(7Z,10Z,13Z,16Z,19Z)/20:3(5Z,8Z,14Z)-O(11S,12R)); PA(22:5(7Z,10Z,13Z,16Z,19Z)/20:3(6,8,11)-OH(5)); PA(22:5(7Z,10Z,13Z,16Z,19Z)/20:3(8Z,11Z,14Z)); PA(22:5(7Z,10Z,13Z,16Z,19Z)/20:3(8Z,11Z,14Z)-2OH(5,6)); PA(22:5(7Z,10Z,13Z,16Z,19Z)/20:3(8Z,11Z,14Z)-O(5,6)); PA(22:5(7Z,10Z,13Z,16Z,19Z)/20:4(5E,8Z,12Z,14Z)-OH(11R)); PA(22:5(7Z,10Z,13Z,16Z,19Z)/20:4(5Z,7E,11Z,14Z)-OH(9)); PA(22:5(7Z,10Z,13Z,16Z,19Z)/20:4(5Z,8Z,10E,14Z)-OH(12S)); PA(22:5(7Z,10Z,13Z,16Z,19Z)/20:4(5Z,8Z,11Z,13E)+=O(15)); PA(22:5(7Z,10Z,13Z,16Z,19Z)/20:4(5Z,8Z,11Z,13E)-OH(15S)); PA(22:5(7Z,10Z,13Z,16Z,19Z)/20:4(5Z,8Z,11Z,14Z)); PA(22:5(7Z,10Z,13Z,16Z,19Z)/20:4(5Z,8Z,11Z,14Z)-OH(16R)); PA(22:5(7Z,10Z,13Z,16Z,19Z)/20:4(5Z,8Z,11Z,14Z)-OH(17)); PA(22:5(7Z,10Z,13Z,16Z,19Z)/20:4(5Z,8Z,11Z,14Z)-OH(18R)); PA(22:5(7Z,10Z,13Z,16Z,19Z)/20:4(5Z,8Z,11Z,14Z)-OH(19S)); PA(22:5(7Z,10Z,13Z,16Z,19Z)/20:4(5Z,8Z,11Z,14Z)-OH(20)); PA(22:5(7Z,10Z,13Z,16Z,19Z)/20:4(6E,8Z,11Z,13E)-2OH(5S,15S)); PA(22:5(7Z,10Z,13Z,16Z,19Z)/20:4(6E,8Z,11Z,14Z)+=O(5)); PA(22:5(7Z,10Z,13Z,16Z,19Z)/20:4(6E,8Z,11Z,14Z)-OH(5S)); PA(22:5(7Z,10Z,13Z,16Z,19Z)/20:4(6Z,8E,10E,14Z)-2OH(5S,12R)); PA(22:5(7Z,10Z,13Z,16Z,19Z)/20:4(7E,9E,11Z,13E)-3OH(5S,6R,15S)); PA(22:5(7Z,10Z,13Z,16Z,19Z)/20:4(8Z,11Z,14Z,17Z)); PA(22:5(7Z,10Z,13Z,16Z,19Z)/20:4(8Z,11Z,14Z,17Z)-2OH(5S,6R)); PA(22:5(7Z,10Z,13Z,16Z,19Z)/20:5(5Z,8Z,10E,14Z,17Z)-OH(12)); PA(22:5(7Z,10Z,13Z,16Z,19Z)/20:5(5Z,8Z,11Z,14Z,16E)-OH(18)); PA(22:5(7Z,10Z,13Z,16Z,19Z)/20:5(5Z,8Z,11Z,14Z,16E)-OH(18R)); PA(22:5(7Z,10Z,13Z,16Z,19Z)/20:5(5Z,8Z,11Z,14Z,17Z)); PA(22:5(7Z,10Z,13Z,16Z,19Z)/20:5(6E,8Z,11Z,14Z,17Z)-OH(5)); PA(22:5(7Z,10Z,13Z,16Z,19Z)/20:5(7Z,9Z,11E,13E,17Z)-3OH(5,6,15)); PA(22:5(7Z,10Z,13Z,16Z,19Z)/22:0); PA(22:5(7Z,10Z,13Z,16Z,19Z)/22:1(13Z)); PA(22:5(7Z,10Z,13Z,16Z,19Z)/22:2(13Z,16Z)); PA(22:5(7Z,10Z,13Z,16Z,19Z)/22:4(7Z,10Z,13Z,16Z)); PA(22:5(7Z,10Z,13Z,16Z,19Z)/22:5(4Z,7Z,10Z,13Z,16Z)); PA(22:5(7Z,10Z,13Z,16Z,19Z)/22:5(4Z,7Z,10Z,13Z,19Z)-O(16,17)); PA(22:5(7Z,10Z,13Z,16Z,19Z)/22:5(7Z,10Z,13Z,16Z,19Z)); PA(22:5(7Z,10Z,13Z,16Z,19Z)/22:6(4Z,7Z,10Z,12E,16Z,19Z)-OH(14)); PA(22:5(7Z,10Z,13Z,16Z,19Z)/22:6(4Z,7Z,10Z,13E,15E,19Z)-OH(17)); PA(22:5(7Z,10Z,13Z,16Z,19Z)/22:6(4Z,7Z,10Z,13Z,16Z,19Z)); PA(22:5(7Z,10Z,13Z,16Z,19Z)/22:6(4Z,7Z,11E,13Z,15E,19Z)-2OH(10S,17)); PA(22:5(7Z,10Z,13Z,16Z,19Z)/22:6(4Z,8Z,10Z,13Z,16Z,19Z)-OH(7)); PA(22:5(7Z,10Z,13Z,16Z,19Z)/22:6(5Z,7Z,10Z,13Z,16Z,19Z)-OH(4)); PA(22:5(7Z,10Z,13Z,16Z,19Z)/22:6(5Z,8E,10Z,13Z,15E,19Z)-2OH(7S, 17S)); PA(22:5(7Z,10Z,13Z,16Z,19Z)/24:0); PA(22:5(7Z,10Z,13Z,16Z,19Z)/24:1(15Z)); PA(22:5(7Z,10Z,13Z,16Z,19Z)/5-iso PGF2VI); PA(22:5(7Z,10Z,13Z,16Z,19Z)/6 keto-PGF1alpha); PA(22:5(7Z,10Z,13Z,16Z,19Z)/LTE4); PA(22:5(7Z,10Z,13Z,16Z,19Z)/PGD1); PA(22:5(7Z,10Z,13Z,16Z,19Z)/PGD2); PA(22:5(7Z,10Z,13Z,16Z,19Z)/PGE1); PA(22:5(7Z,10Z,13Z,16Z,19Z)/PGE2); PA(22:5(7Z,10Z,13Z,16Z,19Z)/PGF1alpha); PA(22:5(7Z,10Z,13Z,16Z,19Z)/PGF2alpha); PA(22:5(7Z,10Z,13Z,16Z,19Z)/PGJ2); PA(22:5(7Z,10Z,13Z,16Z,19Z)/TXB2); PA(22:6(4Z,7Z,10Z,12E,16Z,19Z)-OH(14)/10:0); PA(22:6(4Z,7Z,10Z,12E,16Z,19Z)-OH(14)/12:0); PA(22:6(4Z,7Z,10Z,12E,16Z,19Z)-OH(14)/13:0); PA(22:6(4Z,7Z,10Z,12E,16Z,19Z)-OH(14)/14:0); PA(22:6(4Z,7Z,10Z,12E,16Z,19Z)-OH(14)/14:1(9Z)); PA(22:6(4Z,7Z,10Z,12E,16Z,19Z)-OH(14)/15:0); PA(22:6(4Z,7Z,10Z,12E,16Z,19Z)-OH(14)/16:0); PA(22:6(4Z,7Z,10Z,12E,16Z,19Z)-OH(14)/16:1(9Z)); PA(22:6(4Z,7Z,10Z,12E,16Z,19Z)-OH(14)/17:0); PA(22:6(4Z,7Z,10Z,12E,16Z,19Z)-OH(14)/18:0); PA(22:6(4Z,7Z,10Z,12E,16Z,19Z)-OH(14)/18:1(11Z)); PA(22:6(4Z,7Z,10Z,12E,16Z,19Z)-OH(14)/18:1(9Z)); PA(22:6(4Z,7Z,10Z,12E,16Z,19Z)-OH(14)/18:2(9Z,11Z)); PA(22:6(4Z,7Z,10Z,12E,16Z,19Z)-OH(14)/18:2(9Z,12Z)); PA(22:6(4Z,7Z,10Z,12E,16Z,19Z)-OH(14)/18:3(6Z,9Z,12Z)); PA(22:6(4Z,7Z,10Z,12E,16Z,19Z)-OH(14)/18:3(9Z,12Z,15Z)); PA(22:6(4Z,7Z,10Z,12E,16Z,19Z)-OH(14)/18:4(6Z,9Z,12Z,15Z)); PA(22:6(4Z,7Z,10Z,12E,16Z,19Z)-OH(14)/19:0); PA(22:6(4Z,7Z,10Z,12E,16Z,19Z)-OH(14)/19:2(10Z,13Z)); PA(22:6(4Z,7Z,10Z,12E,16Z,19Z)-OH(14)/20:0); PA(22:6(4Z,7Z,10Z,12E,16Z,19Z)-OH(14)/20:1(11Z)); PA(22:6(4Z,7Z,10Z,12E,16Z,19Z)-OH(14)/20:3(5Z,8Z,11Z)); PA(22:6(4Z,7Z,10Z,12E,16Z,19Z)-OH(14)/20:3(8Z,11Z,14Z)); PA(22:6(4Z,7Z,10Z,12E,16Z,19Z)-OH(14)/20:4(5Z,8Z,11Z,14Z)); PA(22:6(4Z,7Z,10Z,12E,16Z,19Z)-OH(14)/20:4(8Z,11Z,14Z,17Z)); PA(22:6(4Z,7Z,10Z,12E,16Z,19Z)-OH(14)/20:5(5Z,8Z,11Z,14Z,17Z)); PA(22:6(4Z,7Z,10Z,12E,16Z,19Z)-OH(14)/21:0); PA(22:6(4Z,7Z,10Z,12E,16Z,19Z)-OH(14)/22:0); PA(22:6(4Z,7Z,10Z,12E,16Z,19Z)-OH(14)/22:1(13Z)); PA(22:6(4Z,7Z,10Z,12E,16Z,19Z)-OH(14)/22:2(13Z,16Z)); PA(22:6(4Z,7Z,10Z,12E,16Z,19Z)-OH(14)/22:4(7Z,10Z,13Z,16Z)); PA(22:6(4Z,7Z,10Z,12E,16Z,19Z)-OH(14)/22:5(4Z,7Z,10Z,13Z,16Z)); PA(22:6(4Z,7Z,10Z,12E,16Z,19Z)-OH(14)/22:5(7Z,10Z,13Z,16Z,19Z)); PA(22:6(4Z,7Z,10Z,12E,16Z,19Z)-OH(14)/22:6(4Z,7Z,10Z,13Z,16Z,19Z)); PA(22:6(4Z,7Z,10Z,12E,16Z,19Z)-OH(14)/24:0); PA(22:6(4Z,7Z,10Z,12E,16Z,19Z)-OH(14)/24:1(15Z)); PA(22:6(4Z,7Z,10Z,12E,16Z,19Z)-OH(14)/2:0); PA(22:6(4Z,7Z,10Z,12E,16Z,19Z)-OH(14)/8:0); PA(22:6(4Z,7Z,10Z,12E,16Z,19Z)-OH(14)/a-13:0); PA(22:6(4Z,7Z,10Z,12E,16Z,19Z)-OH(14)/a-15:0); PA(22:6(4Z,7Z,10Z,12E,16Z,19Z)-OH(14)/a-17:0); PA(22:6(4Z,7Z,10Z,12E,16Z,19Z)-OH(14)/a-21:0); PA(22:6(4Z,7Z,10Z,12E,16Z,19Z)-OH(14)/a-25:0); PA(22:6(4Z,7Z,10Z,12E,16Z,19Z)-OH(14)/i-12:0); PA(22:6(4Z,7Z,10Z,12E,16Z,19Z)-OH(14)/i-13:0); PA(22:6(4Z,7Z,10Z,12E,16Z,19Z)-OH(14)/i-14:0); PA(22:6(4Z,7Z,10Z,12E,16Z,19Z)-OH(14)/i-15:0); PA(22:6(4Z,7Z,10Z,12E,16Z,19Z)-OH(14)/i-16:0); PA(22:6(4Z,7Z,10Z,12E,16Z,19Z)-OH(14)/i-17:0); PA(22:6(4Z,7Z,10Z,12E,16Z,19Z)-OH(14)/i-18:0); PA(22:6(4Z,7Z,10Z,12E,16Z,19Z)-OH(14)/i-19:0); PA(22:6(4Z,7Z,10Z,12E,16Z,19Z)-OH(14)/i-20:0); PA(22:6(4Z,7Z,10Z,12E,16Z,19Z)-OH(14)/i-21:0); PA(22:6(4Z,7Z,10Z,12E,16Z,19Z)-OH(14)/i-22:0); PA(22:6(4Z,7Z,10Z,12E,16Z,19Z)-OH(14)/i-24:0); PA(22:6(4Z,7Z,10Z,12E,16Z,19Z)-OH(14)/P-16:0); PA(22:6(4Z,7Z,10Z,13E,15E,19Z)-OH(17)/10:0); PA(22:6(4Z,7Z,10Z,13E,15E,19Z)-OH(17)/12:0); PA(22:6(4Z,7Z,10Z,13E,15E,19Z)-OH(17)/13:0); PA(22:6(4Z,7Z,10Z,13E,15E,19Z)-OH(17)/14:0); PA(22:6(4Z,7Z,10Z,13E,15E,19Z)-OH(17)/14:1(9Z)); PA(22:6(4Z,7Z,10Z,13E,15E,19Z)-OH(17)/15:0); PA(22:6(4Z,7Z,10Z,13E,15E,19Z)-OH(17)/16:0); PA(22:6(4Z,7Z,10Z,13E,15E,19Z)-OH(17)/16:1(9Z)); PA(22:6(4Z,7Z,10Z,13E,15E,19Z)-OH(17)/17:0); PA(22:6(4Z,7Z,10Z,13E,15E,19Z)-OH(17)/18:0); PA(22:6(4Z,7Z,10Z,13E,15E,19Z)-OH(17)/18:1(11Z)); PA(22:6(4Z,7Z,10Z,13E,15E,19Z)-OH(17)/18:1(9Z)); PA(22:6(4Z,7Z,10Z,13E,15E,19Z)-OH(17)/18:2(9Z,11Z)); PA(22:6(4Z,7Z,10Z,13E,15E,19Z)-OH(17)/18:2(9Z,12Z)); PA(22:6(4Z,7Z,10Z,13E,15E,19Z)-OH(17)/18:3(6Z,9Z,12Z)); PA(22:6(4Z,7Z,10Z,13E,15E,19Z)-OH(17)/18:3(9Z,12Z,15Z)); PA(22:6(4Z,7Z,10Z,13E,15E,19Z)-OH(17)/18:4(6Z,9Z,12Z,15Z)); PA(22:6(4Z,7Z,10Z,13E,15E,19Z)-OH(17)/19:0); PA(22:6(4Z,7Z,10Z,13E,15E,19Z)-OH(17)/19:2(10Z,13Z)); PA(22:6(4Z,7Z,10Z,13E,15E,19Z)-OH(17)/20:0); PA(22:6(4Z,7Z,10Z,13E,15E,19Z)-OH(17)/20:1(11Z)); PA(22:6(4Z,7Z,10Z,13E,15E,19Z)-OH(17)/20:2(11Z,14Z)); PA(22:6(4Z,7Z,10Z,13E,15E,19Z)-OH(17)/20:3(5Z,8Z,11Z)); PA(22:6(4Z,7Z,10Z,13E,15E,19Z)-OH(17)/20:3(8Z,11Z,14Z)); PA(22:6(4Z,7Z,10Z,13E,15E,19Z)-OH(17)/20:4(5Z,8Z,11Z,14Z)); PA(22:6(4Z,7Z,10Z,13E,15E,19Z)-OH(17)/20:4(8Z,11Z,14Z,17Z)); PA(22:6(4Z,7Z,10Z,13E,15E,19Z)-OH(17)/20:5(5Z,8Z,11Z,14Z,17Z)); PA(22:6(4Z,7Z,10Z,13E,15E,19Z)-OH(17)/21:0); PA(22:6(4Z,7Z,10Z,13E,15E,19Z)-OH(17)/22:0); PA(22:6(4Z,7Z,10Z,13E,15E,19Z)-OH(17)/22:1(13Z)); PA(22:6(4Z,7Z,10Z,13E,15E,19Z)-OH(17)/22:2(13Z,16Z)); PA(22:6(4Z,7Z,10Z,13E,15E,19Z)-OH(17)/22:4(7Z,10Z,13Z,16Z)); PA(22:6(4Z,7Z,10Z,13E,15E,19Z)-OH(17)/22:5(4Z,7Z,10Z,13Z,16Z)); PA(22:6(4Z,7Z,10Z,13E,15E,19Z)-OH(17)/22:5(7Z,10Z,13Z,16Z,19Z)); PA(22:6(4Z,7Z,10Z,13E,15E,19Z)-OH(17)/22:6(4Z,7Z,10Z,13Z,16Z,19Z)); PA(22:6(4Z,7Z,10Z,13E,15E,19Z)-OH(17)/24:0); PA(22:6(4Z,7Z,10Z,13E,15E,19Z)-OH(17)/24:1(15Z)); PA(22:6(4Z,7Z,10Z,13E,15E,19Z)-OH(17)/2:0); PA(22:6(4Z,7Z,10Z,13E,15E,19Z)-OH(17)/8:0); PA(22:6(4Z,7Z,10Z,13E,15E,19Z)-OH(17)/a-13:0); PA(22:6(4Z,7Z,10Z,13E,15E,19Z)-OH(17)/a-15:0); PA(22:6(4Z,7Z,10Z,13E,15E,19Z)-OH(17)/a-17:0); PA(22:6(4Z,7Z,10Z,13E,15E,19Z)-OH(17)/a-21:0); PA(22:6(4Z,7Z,10Z,13E,15E,19Z)-OH(17)/a-25:0); PA(22:6(4Z,7Z,10Z,13E,15E,19Z)-OH(17)/i-12:0); PA(22:6(4Z,7Z,10Z,13E,15E,19Z)-OH(17)/i-13:0); PA(22:6(4Z,7Z,10Z,13E,15E,19Z)-OH(17)/i-14:0); PA(22:6(4Z,7Z,10Z,13E,15E,19Z)-OH(17)/i-15:0); PA(22:6(4Z,7Z,10Z,13E,15E,19Z)-OH(17)/i-16:0); PA(22:6(4Z,7Z,10Z,13E,15E,19Z)-OH(17)/i-17:0); PA(22:6(4Z,7Z,10Z,13E,15E,19Z)-OH(17)/i-18:0); PA(22:6(4Z,7Z,10Z,13E,15E,19Z)-OH(17)/i-19:0); PA(22:6(4Z,7Z,10Z,13E,15E,19Z)-OH(17)/i-20:0); PA(22:6(4Z,7Z,10Z,13E,15E,19Z)-OH(17)/i-21:0); PA(22:6(4Z,7Z,10Z,13E,15E,19Z)-OH(17)/i-22:0); PA(22:6(4Z,7Z,10Z,13E,15E,19Z)-OH(17)/i-24:0); PA(22:6(4Z,7Z,10Z,13E,15E,19Z)-OH(17)/P-16:0); PA(22:6(4Z,7Z,10Z,13Z,16Z,19Z)/14:0); PA(22:6(4Z,7Z,10Z,13Z,16Z,19Z)/14:1(9Z)); PA(22:6(4Z,7Z,10Z,13Z,16Z,19Z)/15:0); PA(22:6(4Z,7Z,10Z,13Z,16Z,19Z)/16:0); PA(22:6(4Z,7Z,10Z,13Z,16Z,19Z)/16:1(9Z)); PA(22:6(4Z,7Z,10Z,13Z,16Z,19Z)/18:0); PA(22:6(4Z,7Z,10Z,13Z,16Z,19Z)/18:1(11Z)); PA(22:6(4Z,7Z,10Z,13Z,16Z,19Z)/18:1(12Z)-2OH(9,10)); PA(22:6(4Z,7Z,10Z,13Z,16Z,19Z)/18:1(12Z)-O(9S,10R)); PA(22:6(4Z,7Z,10Z,13Z,16Z,19Z)/18:1(9Z)); PA(22:6(4Z,7Z,10Z,13Z,16Z,19Z)/18:1(9Z)-O(12,13)); PA(22:6(4Z,7Z,10Z,13Z,16Z,19Z)/18:2(10E,12Z)+=O(9)); PA(22:6(4Z,7Z,10Z,13Z,16Z,19Z)/18:2(9Z,11E)+=O(13))